Transport [erm, n] in Saccharomyces cerevisiae S288C
Subsystem of The Consensus Genome-Scale Metabolic Model of Yeast (hongzhonglu/digital_cell_course), a genome-scale metabolic model of Saccharomyces cerevisiae S288C. It holds 8 reactions.

- 1-phosphatidyl-1D-myo-inositol (1-16:0, 2-16:1) [endoplasmic reticulum membrane] <=> 1-phosphatidyl-1D-myo-inositol (1-16:0, 2-16:1) [nucleus]. 1-phosphatidyl-1D-myo-inositol (1-16:0, 2-16:1) transport, ER membrane-nucleus, no gene assigned.
- 1-phosphatidyl-1D-myo-inositol (1-16:1, 2-16:1) [endoplasmic reticulum membrane] <=> 1-phosphatidyl-1D-myo-inositol (1-16:1, 2-16:1) [nucleus]. 1-phosphatidyl-1D-myo-inositol (1-16:1, 2-16:1) transport, ER membrane-nucleus, no gene assigned.
- 1-phosphatidyl-1D-myo-inositol (1-18:0, 2-16:1) [endoplasmic reticulum membrane] <=> 1-phosphatidyl-1D-myo-inositol (1-18:0, 2-16:1) [nucleus]. 1-phosphatidyl-1D-myo-inositol (1-18:0, 2-16:1) transport, ER membrane-nucleus, no gene assigned.
- 1-phosphatidyl-1D-myo-inositol (1-18:1, 2-16:1) [endoplasmic reticulum membrane] <=> 1-phosphatidyl-1D-myo-inositol (1-18:1, 2-16:1) [nucleus]. 1-phosphatidyl-1D-myo-inositol (1-18:1, 2-16:1) transport, ER membrane-nucleus, no gene assigned.
- 1-phosphatidyl-1D-myo-inositol (1-16:0, 2-18:1) [endoplasmic reticulum membrane] <=> 1-phosphatidyl-1D-myo-inositol (1-16:0, 2-18:1) [nucleus]. 1-phosphatidyl-1D-myo-inositol (1-16:0, 2-18:1) transport, ER membrane-nucleus, no gene assigned.
- 1-phosphatidyl-1D-myo-inositol (1-16:1, 2-18:1) [endoplasmic reticulum membrane] <=> 1-phosphatidyl-1D-myo-inositol (1-16:1, 2-18:1) [nucleus]. 1-phosphatidyl-1D-myo-inositol (1-16:1, 2-18:1) transport, ER membrane-nucleus, no gene assigned.
- 1-phosphatidyl-1D-myo-inositol (1-18:0, 2-18:1) [endoplasmic reticulum membrane] <=> 1-phosphatidyl-1D-myo-inositol (1-18:0, 2-18:1) [nucleus]. 1-phosphatidyl-1D-myo-inositol (1-18:0, 2-18:1) transport, ER membrane-nucleus, no gene assigned.
- 1-phosphatidyl-1D-myo-inositol (1-18:1, 2-18:1) [endoplasmic reticulum membrane] <=> 1-phosphatidyl-1D-myo-inositol (1-18:1, 2-18:1) [nucleus]. 1-phosphatidyl-1D-myo-inositol (1-18:1, 2-18:1) transport, ER membrane-nucleus, no gene assigned.